Nucleotide salvage pathway in Enterococcus faecalis B2207
Subsystem of AGORA2 Enterococcus faecalis B2207, a genome-scale metabolic model of Enterococcus faecalis B2207, version 2.01. It holds 4 reactions and 4 genes.

1. Adenine Phosphoribosyltransferase, EC 2.4.2.7, 2.4.2.8
   Adenine + 5-Phospho-alpha-D-ribose 1-diphosphate -> AMP + Diphosphate  (cytosol)
   Genes: S9Q_RS10845

2. Guanine Phosphoribosyltransferase, EC 2.4.2.22, 2.4.2.7, 2.4.2.8
   Guanine + 5-Phospho-alpha-D-ribose 1-diphosphate -> GMP + Diphosphate  (cytosol)
   Genes: S9Q_RS04560

3. Hypoxanthine Phosphoribosyltransferase (Hypoxanthine), EC 2.4.2.8
   Hypoxanthine + 5-Phospho-alpha-D-ribose 1-diphosphate -> IMP + Diphosphate  (cytosol)
   Genes: S9Q_RS04560

4. uracil phosphoribosyltransferase, EC 2.4.2.9
   5-Phospho-alpha-D-ribose 1-diphosphate + uracil -> Diphosphate + UMP  (cytosol)
   Genes: (S9Q_RS13620 or S9Q_RS11005) and S9Q_RS11005

Genes: S9Q_RS10845, S9Q_RS04560, S9Q_RS13620, S9Q_RS11005